SRR9274990.asm1 (Gibbons-Lab/2021_microbiome_course_data): Citric Acid Cycle
Organism: an organism or community that the file does not name
14 reactions and 16 genes.
The model file names no subsystems; reactions are grouped by the subsystem or pathway that their identifiers have in BiGG, VMH, KEGG or MetaCyc, so a group may be only a fragment of its pathway.

reaction | equation | compartment | EC | gene rule | PMID
FRD | FADH2 + Fumarate => FAD + Succinate | cytosol | 1.3.5.1 | k141_36_27 or (k141_36_26 and k141_36_27) | -
Succinyl-CoA synthetase (ADP-forming) | ATP + CoA + Succinate <=> ADP + Phosphate + Succinyl-CoA | cytosol | 6.2.1.5 | k141_20_12 and k141_20_13 | -
Fumarate reductase | Fumarate + Menaquinol 8 => Menaquinone 8 + Succinate | cytosol | - | k141_24_73 or k141_36_27 or (k141_36_26 and k141_36_27) | -
Fumarate reductase | 2-Demethylmenaquinol 8 + Fumarate => 2-Demethylmenaquinone 8 + Succinate | cytosol | 1.3.99.1 | k141_24_73 or k141_36_27 or (k141_36_26 and k141_36_27) | -
Fumarase | Fumarate + H2O <=> L-Malate | cytosol | 4.2.1.2 | k141_19_103 | -
Malate dehydrogenase | L-Malate + NAD+ <=> H+ + NADH + Oxaloacetate | cytosol | 1.1.1.299, 1.1.1.37 | k141_33_12 or k141_3_17 | -
Citrate synthase | Acetyl-CoA + H2O + Oxaloacetate => Citrate + CoA + H+ | cytosol | 2.3.3.1, 2.3.3.16, 2.3.3.3 | k141_31_29 | -
Aconitate hydratase | Citrate <=> Isocitrate | cytosol | 4.2.1.3 | k141_24_53 or k141_8_29 or (k141_8_29 and k141_8_30) | -
Aconitase (half-reaction B, Isocitrate hydro-lyase) | Cis-Aconitate + H2O <=> Isocitrate | cytosol | 4.2.1.3 | k141_24_53 or k141_8_29 | -
Isocitrate dehydrogenase (NADP) | Isocitrate + NADP+ <=> 2-Oxoglutarate + CO2 + NADPH | cytosol | 1.1.1.42 | k141_33_48 or k141_42_11 | -
2-Oxogluterate dehydrogenase | 2-Oxoglutarate + CoA + NAD+ => CO2 + NADH + Succinyl-CoA | cytosol | 1.2.1.52, 1.2.4.2, 1.8.1.4, 2.3.1.61 | k141_28_98 or k141_41_3 | -
MNXR84838 | 2-Oxoglutarate + CoA + 2 Oxidized ferredoxin => CO2 + 2 Reduced ferredoxin + H+ + Succinyl-CoA | cytosol | - | - | -
Aconitase (half-reaction A, Citrate hydro-lyase) | Citrate <=> Cis-Aconitate + H2O | cytosol | 4.2.1.3 | k141_24_53 or k141_8_29 | -
Succinate dehydrogenase | FADH2 + Fumarate => FAD + Succinate | cytosol | 1.3.5.1 | k141_36_27 or (k141_36_26 and k141_36_27) | -